TRANSPORT, EXTRACELLULAR in an organism or community that the file does not name (part 2 of 7)
Subsystem of reduced_model_S38 (LewisLabUCSD/iCHO3K), a genome-scale metabolic model of an organism or community that the file does not name. It holds 978 reactions and 215 genes.

137. Ursodeoxycholic acid transport via sodium cotransport (UDCHOLt2)
   2 sodium [extracellular space] + ursodeoxycholate [extracellular space] => 2 sodium [cytosol] + ursodeoxycholate [cytosol]
   Genes: Slc10a1 or Slc10a2

138. Resistance-Nodulation-Cell Division (RND) TCDB:2.A.60.1.14 (r2176)
   bicarbonate [cytosol] + ursodeoxycholate [extracellular space] + s-glutathionyl-2-4-dinitrobenzene [cytosol] <=> bicarbonate [extracellular space] + ursodeoxycholate [cytosol] + s-glutathionyl-2-4-dinitrobenzene [extracellular space]
   Genes: LOC100771780

139. Resistance-Nodulation-Cell Division (RND) TCDB:2.A.60.1.5 (r2268)
   bicarbonate [cytosol] + s-glutathionyl-ethacrynic-acid [cytosol] + prostaglandin-b2 [extracellular space] <=> bicarbonate [extracellular space] + s-glutathionyl-ethacrynic-acid [extracellular space] + prostaglandin-b2 [cytosol]
   Genes: Slco1b3

140. Ursodeoxycholic acid 3-sulfate ABC bile acid transporter (UDCA3Sabc)
   atp c10h12n5o13p3 [cytosol] + h2o [cytosol] + ursodeoxycholic acid 3-sulfate [cytosol] => H+ [cytosol] + phosphate [cytosol] + adp c10h12n5o10p2 [cytosol] + ursodeoxycholic acid 3-sulfate [extracellular space]
   Genes: Abcc3 or Abcc4 or Abcc2 or Abcg2

141. Tauroursodeoxycholic acid 3-sulfate ABC bile acid transporter (TUDCA3Sabc)
   atp c10h12n5o13p3 [cytosol] + h2o [cytosol] + tauroursodeoxycholic acid 3-sulfate [cytosol] => H+ [cytosol] + phosphate [cytosol] + adp c10h12n5o10p2 [cytosol] + tauroursodeoxycholic acid 3-sulfate [extracellular space]
   Genes: Abcc3 or Abcc4 or Abcc2 or Abcg2

142. Taurodeoxycholic acid 3-sulfate ABC bile acid transporter (TDCA3Sabc)
   atp c10h12n5o13p3 [cytosol] + h2o [cytosol] + taurodeoxycholic acid 3-sulfate [cytosol] => H+ [cytosol] + phosphate [cytosol] + adp c10h12n5o10p2 [cytosol] + taurodeoxycholic acid 3-sulfate [extracellular space]
   Genes: Abcc3 or Abcc4 or Abcc2 or Abcg2

143. ABC bile acid transporter (TCHOLAt3)
   atp c10h12n5o13p3 [cytosol] + h2o [cytosol] + taurocholic acid c26h45no7s [cytosol] => H+ [cytosol] + phosphate [cytosol] + adp c10h12n5o10p2 [cytosol] + taurocholic acid c26h45no7s [extracellular space]
   Genes: Abcb11 or Abcc3

144. Taurochenodeoxycholic acid 3-sulfate ABC bile acid transporter (TCDCA3Sabc)
   atp c10h12n5o13p3 [cytosol] + h2o [cytosol] + taurochenodeoxycholic acid 3-sulfate [cytosol] => H+ [cytosol] + phosphate [cytosol] + adp c10h12n5o10p2 [cytosol] + taurochenodeoxycholic acid 3-sulfate [extracellular space]
   Genes: Abcc3 or Abcc4 or Abcc2 or Abcg2

145. Taurocholic acid 3-sulfate ABC bile acid transporter (TCA3Sabc)
   atp c10h12n5o13p3 [cytosol] + h2o [cytosol] + taurocholic acid 3-sulfate [cytosol] => H+ [cytosol] + phosphate [cytosol] + adp c10h12n5o10p2 [cytosol] + taurocholic acid 3-sulfate [extracellular space]
   Genes: Abcc3 or Abcc4 or Abcc2 or Abcg2

146. prostaglandine E2 transport (ATP-dependent) (PROSTGE2t3)
   atp c10h12n5o13p3 [cytosol] + h2o [cytosol] + prostaglandin e2 [cytosol] => H+ [cytosol] + phosphate [cytosol] + adp c10h12n5o10p2 [cytosol] + prostaglandin e2 [extracellular space]
   Genes: Abcc4

147. prostaglandine E1 transport (ATP-dependent) (PROSTGE1t3)
   atp c10h12n5o13p3 [cytosol] + h2o [cytosol] + prostaglandin e1 [cytosol] => H+ [cytosol] + phosphate [cytosol] + adp c10h12n5o10p2 [cytosol] + prostaglandin e1 [extracellular space]
   Genes: Abcc4

148. Lithocholic acid 3-sulfate ABC bile acid transporter (LCA3Sabc)
   atp c10h12n5o13p3 [cytosol] + h2o [cytosol] + lithocholic acid 3-sulfate [cytosol] => H+ [cytosol] + phosphate [cytosol] + adp c10h12n5o10p2 [cytosol] + lithocholic acid 3-sulfate [extracellular space]
   Genes: Abcc3 or Abcc4 or Abcc2 or Abcg2

149. sulfate transport via bicarbonate countertransport (SO4HCOtex)
   2 bicarbonate [cytosol] + sulfate [extracellular space] => sulfate [cytosol] + 2 bicarbonate [extracellular space]
   Genes: Slc26a7 or Slc26a9 or Slc26a2 or Slc26a8 or Slc26a11 or Slc26a1 or Slc26a3 or Slc26a6

150. Active transport (r1162)
   atp c10h12n5o13p3 [cytosol] + h2o [cytosol] + sulfate [cytosol] => H+ [cytosol] + phosphate [cytosol] + adp c10h12n5o10p2 [cytosol] + sulfate [extracellular space]

151. sulfate transport via chloride countertransport (2:2) (SO4CLtex)
   sulfate [extracellular space] + 2 chloride [cytosol] => sulfate [cytosol] + 2 chloride [extracellular space]
   Genes: Slc26a1 or Slc26a2 or Slc26a7 or Slc26a8 or Slc26a9 or Slc26a11

152. chloride transport via hydroxide countertransport (2:1) (CLOHtex2)
   hydroxide ion ho [cytosol] + 2 chloride [extracellular space] => hydroxide ion ho [extracellular space] + 2 chloride [cytosol]
   Genes: Slc26a6 or Slc26a6 or Slc26a6

153. glycine reversible transport via sodium and chloride symport (2:1:1) (GLYt7_211_r)
   glycine [extracellular space] + 2 sodium [extracellular space] + chloride [extracellular space] <=> glycine [cytosol] + 2 sodium [cytosol] + chloride [cytosol]
   Genes: (Slc6a18 and Cltrn) or (Slc6a18 and Ace2) or Slc6a9

154. K+-Cl- cotransporter (NH4+) (KCC2t)
   ammonium [extracellular space] + chloride [extracellular space] <=> ammonium [cytosol] + chloride [cytosol]
   Genes: Slc12a4 or Slc12a7 or Slc12a6 or Slc12a5

155. K+-Cl- cotransport (KCCt)
   potassium [extracellular space] + chloride [extracellular space] <=> potassium [cytosol] + chloride [cytosol]
   Genes: Slc12a7 or Slc12a5 or Slc12a6 or Slc12a4

156. Na+-K+-Cl- cotransport (NH4+) (NKCC2t)
   ammonium [extracellular space] + sodium [extracellular space] + 2 chloride [extracellular space] <=> ammonium [cytosol] + sodium [cytosol] + 2 chloride [cytosol]
   Genes: Slc12a1 or Slc12a2

157. Na+-K+-Cl- cotransport (NKCCt)
   sodium [extracellular space] + potassium [extracellular space] + 2 chloride [extracellular space] <=> sodium [cytosol] + potassium [cytosol] + 2 chloride [cytosol]
   Genes: Slc12a1 or Slc12a2

158. D-aspartate transport via Na, H symport and K antiport (ASPDt6)
   H+ [extracellular space] + 3 sodium [extracellular space] + d-aspartate(1-) [extracellular space] + potassium [cytosol] => H+ [cytosol] + 3 sodium [cytosol] + d-aspartate(1-) [cytosol] + potassium [extracellular space]
   Genes: Slc1a6 or Slc1a1 or Slc1a3 or Slc1a2 or Slc1a7

159. Na+/K+ exchanging ATPase (NaKt), EC 3.6.3.9
   atp c10h12n5o13p3 [cytosol] + h2o [cytosol] + 3 sodium [cytosol] + 2 potassium [extracellular space] => H+ [cytosol] + phosphate [cytosol] + adp c10h12n5o10p2 [cytosol] + 3 sodium [extracellular space] + 2 potassium [cytosol]
   Genes: (Atp1b1 and Atp1a3) or (Atp1b1 and Atp1a4) or (Atp1b1 and Atp1a2) or (Atp1b1 and Atp1a1) or (Atp1b2 and Atp1a3) or (Atp1b2 and Atp1a4) or (Atp1b2 and Atp1a2) or (Atp1b2 and Atp1a1) or (Atp1b3 and Atp1a3) or (Atp1b3 and Atp1a4) or (Atp1b3 and Atp1a2) or (Atp1b3 and Atp1a1)

160. Amino Acid-Polyamine-Organocation (APC) TCDB:2.A.3.8.1 (r1544)
   l-glutamine [cytosol] + glycine [extracellular space] <=> glycine [cytosol] + l-glutamine [extracellular space]
   Genes: Slc7a5

161. L-alanine/L-glutamine Na-dependent exchange (Gln-L in) (GLNALANaEx)
   l-alanine [cytosol] + sodium [extracellular space] + l-glutamine [extracellular space] => l-glutamine [cytosol] + sodium [cytosol] + l-alanine [extracellular space]
   Genes: Slc1a5

162. L-alanine/L-asparagine Na-dependent exchange (Ala-L in) (ALAASNNaEx)
   l-asparagine [cytosol] + sodium [extracellular space] + l-alanine [extracellular space] => l-alanine [cytosol] + sodium [cytosol] + l-asparagine [extracellular space]
   Genes: Slc1a5

163. L-alanine/L-asparagine Na-dependent exchange (Asn-L in) (ASNALANaEx)
   l-alanine [cytosol] + sodium [extracellular space] + l-asparagine [extracellular space] => l-asparagine [cytosol] + sodium [cytosol] + l-alanine [extracellular space]
   Genes: Slc1a5

164. L-alanine/L-cysteine Na-dependent exchange (Ala-L in) (ALACYSNaEx)
   l-cysteine [cytosol] + sodium [extracellular space] + l-alanine [extracellular space] => l-alanine [cytosol] + l-cysteine [extracellular space] + sodium [cytosol]
   Genes: Slc1a4 or Slc1a5

165. L-alanine/L-cysteine Na-dependent exchange (Cys-L in) (CYSALANaEx)
   l-alanine [cytosol] + l-cysteine [extracellular space] + sodium [extracellular space] => l-cysteine [cytosol] + sodium [cytosol] + l-alanine [extracellular space]
   Genes: Slc1a5

166. L-alanine/L-glutamine Na-dependent exchange (Ala-L in) (ALAGLNNaEx)
   l-glutamine [cytosol] + sodium [extracellular space] + l-alanine [extracellular space] => l-alanine [cytosol] + sodium [cytosol] + l-glutamine [extracellular space]
   Genes: Slc1a5

167. L-alanine/L-serine Na-dependent exchange (Ser-L in) (SERALANaEx)
   l-alanine [cytosol] + sodium [extracellular space] + l-serine [extracellular space] => l-serine [cytosol] + sodium [cytosol] + l-alanine [extracellular space]
   Genes: Slc1a5

168. L-alanine/L-serine Na-dependent exchange (Ala-L in) (ALASERNaEx)
   l-serine [cytosol] + sodium [extracellular space] + l-alanine [extracellular space] => l-alanine [cytosol] + sodium [cytosol] + l-serine [extracellular space]
   Genes: Slc1a5

169. L-alanine/L-threonine Na-dependent exchange (Thr-L in) (THRALANaEx)
   l-alanine [cytosol] + sodium [extracellular space] + l-threonine [extracellular space] => l-threonine [cytosol] + sodium [cytosol] + l-alanine [extracellular space]
   Genes: Slc1a5

170. Alanine-Sodium symporter (ALAt4)
   sodium [extracellular space] + l-alanine [extracellular space] => l-alanine [cytosol] + sodium [cytosol]
   Genes: Slc38a1 or Slc38a2 or Slc38a4

171. Amino Acid-Polyamine-Organocation (APC) TCDB:2.A.3.8.1 (r1561)
   l-tryptophan [cytosol] + l-alanine [extracellular space] <=> l-alanine [cytosol] + l-tryptophan [extracellular space]
   Genes: Slc7a5

172. Amino Acid-Polyamine-Organocation (APC) TCDB:2.A.3.8.1 (r1563)
   l-tyrosine [cytosol] + l-alanine [extracellular space] <=> l-alanine [cytosol] + l-tyrosine [extracellular space]
   Genes: Slc7a5

173. Amino Acid-Polyamine-Organocation (APC) TCDB:2.A.3.8.1 (r1565)
   l-leucine [cytosol] + l-alanine [extracellular space] <=> l-alanine [cytosol] + l-leucine [extracellular space]
   Genes: Slc7a5

174. Amino Acid-Polyamine-Organocation (APC) TCDB:2.A.3.8.1 (r1566)
   l-proline [cytosol] + l-alanine [extracellular space] <=> l-alanine [cytosol] + l-proline [extracellular space]
   Genes: Slc7a5

175. Amino Acid-Polyamine-Organocation (APC) TCDB:2.A.3.8.1 (r1567)
   l-asparagine [cytosol] + l-alanine [extracellular space] <=> l-alanine [cytosol] + l-asparagine [extracellular space]
   Genes: Slc7a5

176. Amino Acid-Polyamine-Organocation (APC) TCDB:2.A.3.8.1 (r1570)
   l-homoserine [cytosol] + l-alanine [extracellular space] <=> l-alanine [cytosol] + l-homoserine [extracellular space]
   Genes: Slc7a5

177. Amino Acid-Polyamine-Organocation (APC) TCDB:2.A.3.8.1 (r1571)
   l-isoleucine [cytosol] + l-alanine [extracellular space] <=> l-alanine [cytosol] + l-isoleucine [extracellular space]
   Genes: Slc7a5

178. Y+LAT2 Utilized transport (r1733)
   l-alanine [cytosol] + sodium [extracellular space] + l-methionine [extracellular space] => l-methionine [cytosol] + sodium [cytosol] + l-alanine [extracellular space]
   Genes: Slc7a6 and Slc3a2

179. L-alanine/L-threonine Na-dependent exchange (Ala-L in) (ALATHRNaEx)
   l-threonine [cytosol] + sodium [extracellular space] + l-alanine [extracellular space] => l-alanine [cytosol] + sodium [cytosol] + l-threonine [extracellular space]
   Genes: Slc1a5

180. Y+LAT2 Utilized transport (r1748)
   l-alanine [cytosol] + sodium [extracellular space] + l-tryptophan [extracellular space] => l-tryptophan [cytosol] + sodium [cytosol] + l-alanine [extracellular space]
   Genes: Slc7a6 and Slc3a2

181. Y+LAT2 Utilized transport (r1690)
   l-methionine [cytosol] + sodium [extracellular space] + l-alanine [extracellular space] => l-alanine [cytosol] + sodium [cytosol] + l-methionine [extracellular space]
   Genes: Slc7a6 and Slc3a2

182. Y+LAT2 Utilized transport (r1763)
   l-alanine [cytosol] + sodium [extracellular space] + l-phenylalanine [extracellular space] => l-phenylalanine [cytosol] + sodium [cytosol] + l-alanine [extracellular space]
   Genes: Slc7a6 and Slc3a2

183. Y+LAT2 Utilized transport (r1691)
   l-tryptophan [cytosol] + sodium [extracellular space] + l-alanine [extracellular space] => l-alanine [cytosol] + sodium [cytosol] + l-tryptophan [extracellular space]
   Genes: Slc7a6 and Slc3a2

184. Y+LAT2 Utilized transport (r1778)
   l-alanine [cytosol] + sodium [extracellular space] + l-tyrosine [extracellular space] => l-tyrosine [cytosol] + sodium [cytosol] + l-alanine [extracellular space]
   Genes: Slc7a6 and Slc3a2

185. Y+LAT2 Utilized transport (r1692)
   l-phenylalanine [cytosol] + sodium [extracellular space] + l-alanine [extracellular space] => l-alanine [cytosol] + sodium [cytosol] + l-phenylalanine [extracellular space]
   Genes: Slc7a6 and Slc3a2

186. Y+LAT2 Utilized transport (r1808)
   l-alanine [cytosol] + l-leucine [extracellular space] + sodium [extracellular space] => l-leucine [cytosol] + sodium [cytosol] + l-alanine [extracellular space]
   Genes: Slc7a6 and Slc3a2

187. Y+LAT2 Utilized transport (r1693)
   l-tyrosine [cytosol] + sodium [extracellular space] + l-alanine [extracellular space] => l-alanine [cytosol] + sodium [cytosol] + l-tyrosine [extracellular space]
   Genes: Slc7a6 and Slc3a2

188. Y+LAT2 Utilized transport (r1823)
   l-alanine [cytosol] + sodium [extracellular space] + l-proline [extracellular space] => l-proline [cytosol] + sodium [cytosol] + l-alanine [extracellular space]
   Genes: Slc7a6 and Slc3a2

189. Y+LAT2 Utilized transport (r1695)
   l-leucine [cytosol] + sodium [extracellular space] + l-alanine [extracellular space] => l-alanine [cytosol] + l-leucine [extracellular space] + sodium [cytosol]
   Genes: Slc7a6 and Slc3a2

190. Y+LAT2 Utilized transport (r1853)
   l-alanine [cytosol] + sodium [extracellular space] + l-valine [extracellular space] => l-valine [cytosol] + sodium [cytosol] + l-alanine [extracellular space]
   Genes: Slc7a6 and Slc3a2

191. Y+LAT2 Utilized transport (r1696)
   l-proline [cytosol] + sodium [extracellular space] + l-alanine [extracellular space] => l-alanine [cytosol] + sodium [cytosol] + l-proline [extracellular space]
   Genes: Slc7a6 and Slc3a2

192. Y+LAT2 Utilized transport (r1883)
   l-alanine [cytosol] + sodium [extracellular space] + l-homoserine [extracellular space] => l-homoserine [cytosol] + sodium [cytosol] + l-alanine [extracellular space]
   Genes: Slc7a6 and Slc3a2

193. Y+LAT2 Utilized transport (r1698)
   l-valine [cytosol] + sodium [extracellular space] + l-alanine [extracellular space] => l-alanine [cytosol] + sodium [cytosol] + l-valine [extracellular space]
   Genes: Slc7a6 and Slc3a2

194. Y+LAT2 Utilized transport (r1898)
   l-alanine [cytosol] + sodium [extracellular space] + l-isoleucine [extracellular space] => l-isoleucine [cytosol] + sodium [cytosol] + l-alanine [extracellular space]
   Genes: Slc7a6 and Slc3a2

195. Y+LAT2 Utilized transport (r1700)
   l-homoserine [cytosol] + sodium [extracellular space] + l-alanine [extracellular space] => l-alanine [cytosol] + sodium [cytosol] + l-homoserine [extracellular space]
   Genes: Slc7a6 and Slc3a2

196. Amino Acid-Polyamine-Organocation (APC) TCDB:2.A.3.8.15 (r1993)
   l-alanine [cytosol] + l-lysinium(1+) [extracellular space] => l-lysinium(1+) [cytosol] + l-alanine [extracellular space]
   Genes: (Slc7a6 or Slc7a9) and Slc3a2

197. Y+LAT2 Utilized transport (r1701)
   l-isoleucine [cytosol] + sodium [extracellular space] + l-alanine [extracellular space] => l-alanine [cytosol] + sodium [cytosol] + l-isoleucine [extracellular space]
   Genes: Slc7a6 and Slc3a2

198. Amino Acid-Polyamine-Organocation (APC) TCDB:2.A.3.8.15 (r2009)
   l-alanine [cytosol] + l-argininium(1+) [extracellular space] => l-argininium(1+) [cytosol] + l-alanine [extracellular space]
   Genes: (Slc7a6 or Slc7a9) and Slc3a2

199. Y+LAT2 Utilized transport (r1917)
   l-lysinium(1+) [cytosol] + sodium [extracellular space] + l-alanine [extracellular space] => l-alanine [cytosol] + sodium [cytosol] + l-lysinium(1+) [extracellular space]
   Genes: Slc7a6 and Slc3a2

200. Amino Acid-Polyamine-Organocation (APC) TCDB:2.A.3.8.15 (r2041)
   l-alanine [cytosol] + l-histidine [extracellular space] => l-histidine [cytosol] + l-alanine [extracellular space]
   Genes: (Slc7a6 or Slc7a9) and Slc3a2

201. Y+LAT2 Utilized transport (r1918)
   l-argininium(1+) [cytosol] + sodium [extracellular space] + l-alanine [extracellular space] => l-alanine [cytosol] + sodium [cytosol] + l-argininium(1+) [extracellular space]
   Genes: Slc7a6 and Slc3a2

202. Amino Acid-Polyamine-Organocation (APC) TCDB:2.A.3.8.15 (r2057)
   l-alanine [cytosol] + l-citrulline [extracellular space] => l-citrulline [cytosol] + l-alanine [extracellular space]
   Genes: (Slc7a6 or Slc7a9) and Slc3a2

203. Y+LAT2 Utilized transport (r1919)
   ornithine [cytosol] + sodium [extracellular space] + l-alanine [extracellular space] => l-alanine [cytosol] + ornithine [extracellular space] + sodium [cytosol]
   Genes: Slc7a6 and Slc3a2

204. ornithine transport via diffusion (ORNtiDF)
   ornithine [extracellular space] <=> ornithine [cytosol]
   Genes: Slc7a1 or Slc7a2 or Slc7a3

205. Y+LAT2 Utilized transport (r1664)
   ornithine [cytosol] + l-lysinium(1+) [extracellular space] <=> ornithine [extracellular space] + l-lysinium(1+) [cytosol]
   Genes: Slc7a6 and Slc3a2

206. Arginine/Lysine exchanger (Arg in) (ARGLYSex)
   l-lysinium(1+) [cytosol] + l-argininium(1+) [extracellular space] <=> l-argininium(1+) [cytosol] + l-lysinium(1+) [extracellular space]
   Genes: (Slc7a6 and Slc3a2) or (Slc7a9 and Slc3a1)

207. Y+LAT2 Utilized transport (r1667)
   ornithine [cytosol] + l-argininium(1+) [extracellular space] <=> l-argininium(1+) [cytosol] + ornithine [extracellular space]
   Genes: Slc7a6 and Slc3a2

208. Y+LAT2 Utilized transport (r1668)
   l-histidine [cytosol] + sodium [extracellular space] + l-argininium(1+) [extracellular space] <=> l-argininium(1+) [cytosol] + sodium [cytosol] + l-histidine [extracellular space]
   Genes: Slc7a6 and Slc3a2

209. Y+LAT2 Utilized transport (r1669)
   l-citrulline [cytosol] + l-argininium(1+) [extracellular space] <=> l-argininium(1+) [cytosol] + l-citrulline [extracellular space]
   Genes: Slc7a6 and Slc3a2

210. Y+LAT2 Utilized transport (r1913)
   l-argininium(1+) [cytosol] + glycine [extracellular space] + sodium [extracellular space] => glycine [cytosol] + sodium [cytosol] + l-argininium(1+) [extracellular space]
   Genes: Slc7a6 and Slc3a2

211. Transport by Y+Lat-2 into Extracellular Space (ARGN1ASPMDte)
   n1-acetylspermidine [cytosol] + l-argininium(1+) [extracellular space] => l-argininium(1+) [cytosol] + n(1)-acetylspermidine [extracellular space]
   Genes: Slc7a6 and Slc3a2

212. Y+LAT2 Utilized transport (r1923)
   l-argininium(1+) [cytosol] + sodium [extracellular space] + l-glutamine [extracellular space] <=> l-glutamine [cytosol] + sodium [cytosol] + l-argininium(1+) [extracellular space]
   Genes: Slc7a6 and Slc3a2

213. Y+LAT2 Utilized transport (r1933)
   l-argininium(1+) [cytosol] + sodium [extracellular space] + l-methionine [extracellular space] <=> l-methionine [cytosol] + sodium [cytosol] + l-argininium(1+) [extracellular space]
   Genes: Slc7a6 and Slc3a2

214. Y+LAT2 Utilized transport (r1953)
   l-argininium(1+) [cytosol] + l-cysteine [extracellular space] + sodium [extracellular space] <=> l-cysteine [cytosol] + sodium [cytosol] + l-argininium(1+) [extracellular space]
   Genes: Slc7a6 and Slc3a2

215. Y+LAT2 / Y+LAT1 Utilized transport (r1958)
   l-argininium(1+) [cytosol] + l-leucine [extracellular space] + sodium [extracellular space] <=> l-leucine [cytosol] + sodium [cytosol] + l-argininium(1+) [extracellular space]
   Genes: (Slc7a6 and Slc3a2) or (Slc7a7 and Slc3a2)

216. Amino Acid-Polyamine-Organocation (APC) TCDB:2.A.3.8.15 (r2008)
   glycine [cytosol] + l-argininium(1+) [extracellular space] => l-argininium(1+) [cytosol] + glycine [extracellular space]
   Genes: (Slc7a6 or Slc7a9) and Slc3a2

217. Y+LAT2 Utilized transport (r1928)
   l-argininium(1+) [cytosol] + sodium [extracellular space] + l-serine [extracellular space] => l-serine [cytosol] + sodium [cytosol] + l-argininium(1+) [extracellular space]
   Genes: Slc7a6 and Slc3a2

218. Amino Acid-Polyamine-Organocation (APC) TCDB:2.A.3.8.15 (r2010)
   l-glutamine [cytosol] + l-argininium(1+) [extracellular space] => l-argininium(1+) [cytosol] + l-glutamine [extracellular space]
   Genes: (Slc7a6 or Slc7a9) and Slc3a2

219. Y+LAT2 Utilized transport (r1938)
   l-argininium(1+) [cytosol] + sodium [extracellular space] + l-tryptophan [extracellular space] => l-tryptophan [cytosol] + sodium [cytosol] + l-argininium(1+) [extracellular space]
   Genes: Slc7a6 and Slc3a2

220. Amino Acid-Polyamine-Organocation (APC) TCDB:2.A.3.8.15 (r2011)
   l-serine [cytosol] + l-argininium(1+) [extracellular space] => l-argininium(1+) [cytosol] + l-serine [extracellular space]
   Genes: (Slc7a6 or Slc7a9) and Slc3a2

221. Y+LAT2 Utilized transport (r1943)
   l-argininium(1+) [cytosol] + sodium [extracellular space] + l-phenylalanine [extracellular space] => l-phenylalanine [cytosol] + sodium [cytosol] + l-argininium(1+) [extracellular space]
   Genes: Slc7a6 and Slc3a2

222. Amino Acid-Polyamine-Organocation (APC) TCDB:2.A.3.8.15 (r2012)
   l-methionine [cytosol] + l-argininium(1+) [extracellular space] => l-argininium(1+) [cytosol] + l-methionine [extracellular space]
   Genes: (Slc7a6 or Slc7a9) and Slc3a2

223. Y+LAT2 Utilized transport (r1948)
   l-argininium(1+) [cytosol] + sodium [extracellular space] + l-tyrosine [extracellular space] => l-tyrosine [cytosol] + sodium [cytosol] + l-argininium(1+) [extracellular space]
   Genes: Slc7a6 and Slc3a2

224. Amino Acid-Polyamine-Organocation (APC) TCDB:2.A.3.8.15 (r2013)
   l-tryptophan [cytosol] + l-argininium(1+) [extracellular space] => l-argininium(1+) [cytosol] + l-tryptophan [extracellular space]
   Genes: (Slc7a6 or Slc7a9) and Slc3a2

225. Y+LAT2 Utilized transport (r1963)
   l-argininium(1+) [cytosol] + sodium [extracellular space] + l-proline [extracellular space] => l-proline [cytosol] + sodium [cytosol] + l-argininium(1+) [extracellular space]
   Genes: Slc7a6 and Slc3a2

226. Amino Acid-Polyamine-Organocation (APC) TCDB:2.A.3.8.15 (r2014)
   l-phenylalanine [cytosol] + l-argininium(1+) [extracellular space] => l-argininium(1+) [cytosol] + l-phenylalanine [extracellular space]
   Genes: (Slc7a6 or Slc7a9) and Slc3a2

227. Y+LAT2 Utilized transport (r1968)
   l-argininium(1+) [cytosol] + sodium [extracellular space] + l-asparagine [extracellular space] => l-asparagine [cytosol] + sodium [cytosol] + l-argininium(1+) [extracellular space]
   Genes: Slc7a6 and Slc3a2

228. Amino Acid-Polyamine-Organocation (APC) TCDB:2.A.3.8.15 (r2015)
   l-tyrosine [cytosol] + l-argininium(1+) [extracellular space] => l-argininium(1+) [cytosol] + l-tyrosine [extracellular space]
   Genes: (Slc7a6 or Slc7a9) and Slc3a2

229. Y+LAT2 Utilized transport (r1973)
   l-argininium(1+) [cytosol] + sodium [extracellular space] + l-valine [extracellular space] => l-valine [cytosol] + sodium [cytosol] + l-argininium(1+) [extracellular space]
   Genes: Slc7a6 and Slc3a2

230. Amino Acid-Polyamine-Organocation (APC) TCDB:2.A.3.8.15 (r2016)
   l-cysteine [cytosol] + l-argininium(1+) [extracellular space] => l-argininium(1+) [cytosol] + l-cysteine [extracellular space]
   Genes: (Slc7a6 or Slc7a9) and Slc3a2

231. Y+LAT2 Utilized transport (r1978)
   l-argininium(1+) [cytosol] + sodium [extracellular space] + l-threonine [extracellular space] => l-threonine [cytosol] + sodium [cytosol] + l-argininium(1+) [extracellular space]
   Genes: Slc7a6 and Slc3a2

232. Amino Acid-Polyamine-Organocation (APC) TCDB:2.A.3.8.15 (r2017)
   l-leucine [cytosol] + l-argininium(1+) [extracellular space] => l-argininium(1+) [cytosol] + l-leucine [extracellular space]
   Genes: (Slc7a6 or Slc7a9) and Slc3a2

233. Y+LAT2 Utilized transport (r1983)
   l-argininium(1+) [cytosol] + sodium [extracellular space] + l-homoserine [extracellular space] => l-homoserine [cytosol] + sodium [cytosol] + l-argininium(1+) [extracellular space]
   Genes: Slc7a6 and Slc3a2

234. Amino Acid-Polyamine-Organocation (APC) TCDB:2.A.3.8.15 (r2018)
   l-proline [cytosol] + l-argininium(1+) [extracellular space] => l-argininium(1+) [cytosol] + l-proline [extracellular space]
   Genes: (Slc7a6 or Slc7a9) and Slc3a2

235. Y+LAT2 Utilized transport (r1988)
   l-argininium(1+) [cytosol] + sodium [extracellular space] + l-isoleucine [extracellular space] => l-isoleucine [cytosol] + sodium [cytosol] + l-argininium(1+) [extracellular space]
   Genes: Slc7a6 and Slc3a2

236. Amino Acid-Polyamine-Organocation (APC) TCDB:2.A.3.8.15 (r2019)
   l-asparagine [cytosol] + l-argininium(1+) [extracellular space] => l-argininium(1+) [cytosol] + l-asparagine [extracellular space]
   Genes: (Slc7a6 or Slc7a9) and Slc3a2

237. L-cysteine/L-asparagine Na-dependent exchange (Asn-L in) (ASNCYSNaEx)
   l-cysteine [cytosol] + sodium [extracellular space] + l-asparagine [extracellular space] => l-asparagine [cytosol] + l-cysteine [extracellular space] + sodium [cytosol]
   Genes: Slc1a5

238. L-cysteine/L-asparagine Na-dependent exchange (Cys-L in) (CYSASNNaEx)
   l-asparagine [cytosol] + l-cysteine [extracellular space] + sodium [extracellular space] => l-cysteine [cytosol] + sodium [cytosol] + l-asparagine [extracellular space]
   Genes: Slc1a5

239. L-glutamine/L-asparagine Na-dependent exchange (Asn-L in) (ASNGLNNaEx)
   l-glutamine [cytosol] + sodium [extracellular space] + l-asparagine [extracellular space] => l-asparagine [cytosol] + sodium [cytosol] + l-glutamine [extracellular space]
   Genes: Slc1a5

240. L-glutamine/L-asparagine Na-dependent exchange (Gln-L in) (GLNASNNaEx)
   l-asparagine [cytosol] + sodium [extracellular space] + l-glutamine [extracellular space] => l-glutamine [cytosol] + sodium [cytosol] + l-asparagine [extracellular space]
   Genes: Slc1a5

241. L-serine/L-asparagine Na-dependent exchange (Asn-L in) (ASNSERNaEx)
   l-serine [cytosol] + sodium [extracellular space] + l-asparagine [extracellular space] => l-asparagine [cytosol] + sodium [cytosol] + l-serine [extracellular space]
   Genes: Slc1a5

242. L-serine/L-asparagine Na-dependent exchange (Ser-L in) (SERASNNaEx)
   l-asparagine [cytosol] + sodium [extracellular space] + l-serine [extracellular space] => l-serine [cytosol] + sodium [cytosol] + l-asparagine [extracellular space]
   Genes: Slc1a5

243. L-asparagine transport in via sodium symport (ASNt4)
   sodium [extracellular space] + l-asparagine [extracellular space] => l-asparagine [cytosol] + sodium [cytosol]
   Genes: Slc38a1 or Slc38a2 or Slc38a4

244. L-threonine/L-asparagine Na-dependent exchange (Thr-L in) (THRASNNaEx)
   l-asparagine [cytosol] + sodium [extracellular space] + l-threonine [extracellular space] => l-threonine [cytosol] + sodium [cytosol] + l-asparagine [extracellular space]
   Genes: Slc1a5

245. L-threonine/L-asparagine Na-dependent exchange (Asn-L in) (ASNTHRNaEx)
   l-threonine [cytosol] + sodium [extracellular space] + l-asparagine [extracellular space] => l-asparagine [cytosol] + sodium [cytosol] + l-threonine [extracellular space]
   Genes: Slc1a5

246. Amino Acid-Polyamine-Organocation (APC) TCDB:2.A.3.8.1 (r1553)
   l-asparagine [cytosol] + glycine [extracellular space] <=> glycine [cytosol] + l-asparagine [extracellular space]
   Genes: Slc7a5

247. Amino Acid-Polyamine-Organocation (APC) TCDB:2.A.3.8.1 (r1580)
   l-asparagine [cytosol] + l-glutamine [extracellular space] <=> l-glutamine [cytosol] + l-asparagine [extracellular space]
   Genes: Slc7a5

248. Amino Acid-Polyamine-Organocation (APC) TCDB:2.A.3.8.1 (r1592)
   l-asparagine [cytosol] + l-serine [extracellular space] <=> l-serine [cytosol] + l-asparagine [extracellular space]
   Genes: Slc7a5

249. Amino Acid-Polyamine-Organocation (APC) TCDB:2.A.3.8.1 (r1603)
   l-asparagine [cytosol] + l-methionine [extracellular space] <=> l-methionine [cytosol] + l-asparagine [extracellular space]
   Genes: Slc7a5

250. Amino Acid-Polyamine-Organocation (APC) TCDB:2.A.3.8.1 (r1613)
   l-asparagine [cytosol] + l-tryptophan [extracellular space] <=> l-tryptophan [cytosol] + l-asparagine [extracellular space]
   Genes: Slc7a5

251. Amino Acid-Polyamine-Organocation (Apc) Tcdb:2.A.3.8.1 (r1622)
   l-asparagine [cytosol] + l-phenylalanine [extracellular space] <=> l-phenylalanine [cytosol] + l-asparagine [extracellular space]
   Genes: Slc7a5

252. Amino Acid-Polyamine-Organocation (APC) TCDB:2.A.3.8.1 (r1630)
   l-asparagine [cytosol] + l-tyrosine [extracellular space] <=> l-tyrosine [cytosol] + l-asparagine [extracellular space]
   Genes: Slc7a5

253. Amino Acid-Polyamine-Organocation (APC) TCDB:2.A.3.8.1 (r1637)
   l-asparagine [cytosol] + l-cysteine [extracellular space] <=> l-cysteine [cytosol] + l-asparagine [extracellular space]
   Genes: Slc7a5 and Slc3a2

254. Amino Acid-Polyamine-Organocation (APC) TCDB:2.A.3.8.1 (r1643)
   l-asparagine [cytosol] + l-leucine [extracellular space] <=> l-leucine [cytosol] + l-asparagine [extracellular space]
   Genes: Slc7a5 and Slc3a2

255. Amino Acid-Polyamine-Organocation (APC) TCDB:2.A.3.8.1 (r1648)
   l-asparagine [cytosol] + l-proline [extracellular space] <=> l-proline [cytosol] + l-asparagine [extracellular space]
   Genes: Slc7a5 and Slc3a2

256. Amino Acid-Polyamine-Organocation (APC) TCDB:2.A.3.8.1 (r1653)
   l-valine [cytosol] + l-asparagine [extracellular space] <=> l-asparagine [cytosol] + l-valine [extracellular space]
   Genes: Slc7a5 and Slc3a2

257. Amino Acid-Polyamine-Organocation (APC) TCDB:2.A.3.8.1 (r1654)
   l-threonine [cytosol] + l-asparagine [extracellular space] <=> l-asparagine [cytosol] + l-threonine [extracellular space]
   Genes: Slc7a5 and Slc3a2

258. Amino Acid-Polyamine-Organocation (APC) TCDB:2.A.3.8.1 (r1655)
   l-homoserine [cytosol] + l-asparagine [extracellular space] <=> l-asparagine [cytosol] + l-homoserine [extracellular space]
   Genes: Slc7a5 and Slc3a2

259. Amino Acid-Polyamine-Organocation (APC) TCDB:2.A.3.8.1 (r1656)
   l-isoleucine [cytosol] + l-asparagine [extracellular space] <=> l-asparagine [cytosol] + l-isoleucine [extracellular space]
   Genes: Slc7a5 and Slc3a2

260. Y+LAT2 Utilized transport (r1682)
   l-asparagine [cytosol] + glycine [extracellular space] + sodium [extracellular space] => glycine [cytosol] + sodium [cytosol] + l-asparagine [extracellular space]
   Genes: Slc7a6 and Slc3a2

261. Y+LAT2 Utilized transport (r1837)
   glycine [cytosol] + sodium [extracellular space] + l-asparagine [extracellular space] => l-asparagine [cytosol] + glycine [extracellular space] + sodium [cytosol]
   Genes: Slc7a6 and Slc3a2

262. Y+LAT2 Utilized transport (r1742)
   l-asparagine [cytosol] + sodium [extracellular space] + l-methionine [extracellular space] => l-methionine [cytosol] + sodium [cytosol] + l-asparagine [extracellular space]
   Genes: Slc7a6 and Slc3a2

263. Y+LAT2 Utilized transport (r1841)
   l-methionine [cytosol] + sodium [extracellular space] + l-asparagine [extracellular space] => l-asparagine [cytosol] + sodium [cytosol] + l-methionine [extracellular space]
   Genes: Slc7a6 and Slc3a2

264. Y+LAT2 Utilized transport (r1757)
   l-asparagine [cytosol] + sodium [extracellular space] + l-tryptophan [extracellular space] => l-tryptophan [cytosol] + sodium [cytosol] + l-asparagine [extracellular space]
   Genes: Slc7a6 and Slc3a2

265. Y+LAT2 Utilized transport (r1842)
   l-tryptophan [cytosol] + sodium [extracellular space] + l-asparagine [extracellular space] => l-asparagine [cytosol] + sodium [cytosol] + l-tryptophan [extracellular space]
   Genes: Slc7a6 and Slc3a2

266. Y+LAT2 Utilized transport (r1772)
   l-asparagine [cytosol] + sodium [extracellular space] + l-phenylalanine [extracellular space] => l-phenylalanine [cytosol] + sodium [cytosol] + l-asparagine [extracellular space]
   Genes: Slc7a6 and Slc3a2

267. Y+LAT2 Utilized transport (r1843)
   l-phenylalanine [cytosol] + sodium [extracellular space] + l-asparagine [extracellular space] => l-asparagine [cytosol] + sodium [cytosol] + l-phenylalanine [extracellular space]
   Genes: Slc7a6 and Slc3a2

268. Y+LAT2 Utilized transport (r1787)
   l-asparagine [cytosol] + sodium [extracellular space] + l-tyrosine [extracellular space] => l-tyrosine [cytosol] + sodium [cytosol] + l-asparagine [extracellular space]
   Genes: Slc7a6 and Slc3a2

269. Y+LAT2 Utilized transport (r1844)
   l-tyrosine [cytosol] + sodium [extracellular space] + l-asparagine [extracellular space] => l-asparagine [cytosol] + sodium [cytosol] + l-tyrosine [extracellular space]
   Genes: Slc7a6 and Slc3a2

270. Y+LAT2 Utilized transport (r1817)
   l-asparagine [cytosol] + l-leucine [extracellular space] + sodium [extracellular space] => l-leucine [cytosol] + sodium [cytosol] + l-asparagine [extracellular space]
   Genes: Slc7a6 and Slc3a2